H_volcanii_curated (amyschmid/Haloferax-volcanii-model): Exchange and demand reactions
Organism: an organism or community that the file does not name
91 reactions.

Boundary reactions, extracellular_0, both ways: H+; D-Fructose; H2O; Na+; NH3; Phosphate; fe3; Co2+; BIOT; O2; Thiamin; Sulfate.
Boundary reactions, extracellular_0, leaves the system: Nitrite; Pb; L-alanylglycine; ala-L-Thr-L; PPi; ala-L-glu-L; Cd2+; Cbl; Glycerol-3-phosphate; L-Glutamate; Cu2+; L-Leucine; Cys-Gly; L-Arginine; Ornithine; Gly-Met; Zn2+; ala-L-asp-L; Dulcose; Taurine; Gly-Phe; Spermidine; Gly-Cys; Putrescine; XAN; Gly-Gln; L-Arabinose; Amylotriose; Vitamin B12r; Mg; Maltose; Acetoacetate; Butyrate; L-Lactate; Gly-Tyr; Mn2+; Cl-; Hg2+; Ala-Leu; Nitrate; gly-asp-L; HYXN; gly-pro-L; Maltohexaose; Gly-Leu; L-Isoleucine; K+; Vitamin B12; Choline; gly-glu-L; Ala-Gln; L-Glutamine; met-L-ala-L; L-Valine; gly-asn-L; Ala-His; CO2; D-Glucose; Ca2+; meso-2,6-Diaminopimelate; dGTP; dATP; Lanosterol; Menaquinone 7; ocdca; L-Lysine; NADP; CoA; D-Arabinose; L-Tryptophan; Riboflavin; GTP; Heme; Thymidine; Deoxyuridine; Folate; Stachyose; glucose.
Boundary reactions, cytosol_0, leaves the system: Biomass.